Tyrosine metabolism in Burkholderia cepacia ATCC 25416
Subsystem of KBase model GCF_001411495.1, a genome-scale metabolic model of Burkholderia cepacia ATCC 25416. It holds 10 reactions and 9 genes.
The model file names no subsystems; reactions are grouped by the subsystem or pathway that their identifiers have in BiGG, VMH, KEGG or MetaCyc, so a group may be only a fragment of its pathway.

reaction | equation | compartment | EC | gene rule | PMID
rxn01203_c0: rxn01203 | 2,4-Dihydroxyhept-2-enedioate => Pyruvate + 4-Oxobutanoate | cytosol | 4.1.2.- | APZ15_RS17805 | -
rxn02363_c0: 3-Hydroxyphenylacetate,NADH:oxygen oxidoreductase (3-hydroxylating) | NADH + O2 + H+ + 3-Hydroxyphenylacetate => H2O + NAD + Homoprotocatechuate | cytosol | 1.14.13.3, 1.14.14.9 | APZ15_RS20730 | -
rxn02366_c0: 3,4-Dihydroxyphenylacetate:oxygen 2,3-oxidoreductase (decyclizing) | O2 + Homoprotocatechuate => H+ + 5-Carboxymethyl-2-hydroxymuconic semialdehyde | cytosol | 1.13.11.15 | APZ15_RS17820 | -
rxn03055_c0: 5-carboxymethyl-2-hydroxymuconic-semialdehyde:NAD+ oxidoreductase | H2O + NAD + 5-Carboxymethyl-2-hydroxymuconic semialdehyde => NADH + 2 H+ + 5-Carboxymethyl-2-hydroxymuconate | cytosol | 1.1.1.312, 1.2.1.45, 1.2.1.60 | APZ15_RS17825 | -
rxn03040_c0: 5-Carboxymethyl-2-hydroxymuconate delta2,delta4-2-oxo,delta3-isomerase | 5-Carboxymethyl-2-hydroxymuconate <=> 5-Carboxy-2-oxohept-3-enedioate | cytosol | 5.3.3.10 | APZ15_RS17815 | -
rxn03041_c0: 5-Oxopent-3-ene-1,2,5-tricarboxylate carboxy-lyase | H+ + 5-Carboxy-2-oxohept-3-enedioate => CO2 + 2-Hydroxyhepta-2,4-dienedioate | cytosol | 4.1.1.68 | APZ15_RS17830 and APZ15_RS17835 | -
rxn02885_c0: rxn02885 | 2-Hydroxyhepta-2,4-dienedioate => 2-Oxohept-3-enedioate | cytosol | 5.3.2.M1, 5.3.3.- | APZ15_RS17830 and APZ15_RS17835 | -
rxn00529_c0: L-tyrosine carboxy-lyase (tyramine-forming) | H+ + L-Tyrosine => CO2 + Tyramine | cytosol | 4.1.1.25, 4.1.1.28 | APZ15_RS26070 | -
rxn02883_c0: rxn02883 | 2,4-Dihydroxyhept-2-enedioate => H2O + 2-Oxohept-3-enedioate | cytosol | 4.2.1.- | APZ15_RS17810 | -
rxn01945_c0: 4-hydroxyphenylacetate,NADH:oxygen oxidoreductase (3-hydroxylating) | NADH + O2 + H+ + 4-Hydroxyphenylacetate => H2O + NAD + Homoprotocatechuate | cytosol | 1.14.13.3, 1.14.14.9 | APZ15_RS20730 | -

Genes: APZ15_RS17830, APZ15_RS17835, APZ15_RS17805, APZ15_RS17815, APZ15_RS17820, APZ15_RS17825, APZ15_RS20730, APZ15_RS26070, APZ15_RS17810